One subsystem of Path2Models BMID000000141579, a genome-scale metabolic model of Pseudomonas entomophila (strain L48): 4 reactions and 2 genes.
The model assigns no subsystems; reactions are grouped by the KEGG pathway of their KEGG reaction, so a group may be only a fragment of its pathway. Arrows are two-way because the pipeline did not curate directions.

- H(+) + H2O + Dopaxanthin ⇌ Betalamic acid + L-dopa zwitterion in the intracellular. R08827, no gene assigned.
- H(+) + H2O + Portulacaxanthin II ⇌ Betalamic acid + L-tyrosine zwitterion in the intracellular. R08825, no gene assigned.
- H(+) + Miraxanthin-V + H2O ⇌ dopamine + Betalamic acid in the intracellular. R08835, no gene assigned.
- H(+) + L-dopa zwitterion ⇌ CO(2) + dopamine in the intracellular. 3,4-Dihydroxy-L-phenylalanine carboxy-lyase (EC 4.1.1.25, 4.1.1.28), encoded by PSEEN_RS11015 or MetaCyc_GJB8_2246_MONOMER.

Subsystem: Betalain biosynthesis